Alanine and Aspartate Metabolism in an organism or community that the file does not name
Subsystem of NT5002 (franciscozorrilla/melanie_screen_GEMs), a genome-scale metabolic model of an organism or community that the file does not name. It holds 9 reactions and 12 genes.
The model file names no subsystems; reactions are grouped by the subsystem or pathway that their identifiers have in BiGG, VMH, KEGG or MetaCyc, so a group may be only a fragment of its pathway.

- L-Alanine <=> D-Alanine in the cytosol. Alanine racemase (EC 5.1.1.1), encoded by NZ_CP072255_1_141.
- 2-Oxoglutarate + L-Alanine <=> L-Glutamate + Pyruvate in the cytosol. L-alanine transaminase (EC 2.6.1.2), encoded by NZ_CP072255_1_1940.
- 2-Oxoglutarate + L-Aspartate <=> L-Glutamate + Oxaloacetate in the cytosol. Aspartate transaminase (EC 2.6.1.1), encoded by NZ_CP072255_1_1184 or NZ_CP072255_1_1831 or NZ_CP072255_1_1940 or NZ_CP072255_1_2818 or NZ_CP072255_1_2938.
- L-Alanine + Oxaloacetate <=> L-Aspartate + Pyruvate in the cytosol. E L-alanine-alpha-keto acid aminotransferase (EC 2.6.1.12), encoded by NZ_CP072255_1_1241.
- L-Aspartate + ATP + L-Glutamine + H2O => AMP + L-Asparagine + L-Glutamate + H+ + Diphosphate in the cytosol. Asparagine synthase (glutamine-hydrolysing) (EC 6.3.5.4), encoded by NZ_CP072255_1_1798 or NZ_CP072255_1_1871.
- L-Asparagine + H2O => L-Aspartate + Ammonium in the cytosol. L-asparaginase (EC 3.5.1.38), encoded by NZ_CP072255_1_1846.
- L-Aspartate + ATP + Ammonium => AMP + L-Asparagine + H+ + Diphosphate in the cytosol. Asparagine synthetase (EC 6.3.1.1), encoded by NZ_CP072255_1_2702.
- L-Aspartate + H2O + O2 => Hydrogen peroxide + Ammonium + Oxaloacetate in the cytosol. L-aspartate oxidase (EC 1.4.3.2), encoded by NZ_CP072255_1_3570.
- L-Asparagine + H2O => L-Aspartate + Ammonium in the periplasm. L-asparaginase (EC 3.5.1.38), encoded by NZ_CP072255_1_1846.

Genes: NZ_CP072255_1_141, NZ_CP072255_1_1940, NZ_CP072255_1_1846, NZ_CP072255_1_1798, NZ_CP072255_1_1871, NZ_CP072255_1_2702, NZ_CP072255_1_3570, NZ_CP072255_1_1184, NZ_CP072255_1_1831, NZ_CP072255_1_2818, NZ_CP072255_1_2938, NZ_CP072255_1_1241